Cardiolipin Biosynthesis CL(16:0/18:1(11Z)/18:1(11Z)/22:5(7Z,10Z,13Z,16Z,19Z)) (SMP0068620, PW069633)

Organism: Mus musculus
Category: Metabolic

Reactions and transport:
1. NADH + Dihydroxyacetone phosphate + Hydrogen Ion => NAD + Glycerol 3-phosphate; catalysed by Glycerol-3-phosphate dehydrogenase [NAD(+)], cytoplasmic (Gpd1)
2. Palmityl-CoA + Glycerol 3-phosphate => Coenzyme A + LPA(16:0/0:0); catalysed by Glycerol-3-phosphate acyltransferase 1, mitochondrial (Gpam)
3. LPA(16:0/0:0) + cis-Vaccenoyl-CoA => Coenzyme A + PA(16:0/18:1(11Z)); catalysed by 1-acyl-sn-glycerol-3-phosphate acyltransferase epsilon (Agpat5)
4. Transport: PA(16:0/18:1(11Z)) [Mitochondrial Outer Membrane] => PA(16:0/18:1(11Z)) [Mitochondrial Inner Membrane]
5. Cytidine triphosphate + PA(16:0/18:1(11Z)) => CDP-DG(16:0/18:1(11Z)) + Pyrophosphate; catalysed by Phosphatidate cytidylyltransferase 2 (Cds2); EC 2.7.7.41
6. CDP-DG(16:0/18:1(11Z)) + Glycerol 3-phosphate => Cytidine monophosphate + PGP(16:0/18:1(11Z)); catalysed by CDP-diacylglycerol--glycerol-3-phosphate 3-phosphatidyltransferase, mitochondrial (Pgs1); EC 2.7.8.5
7. Water + PGP(16:0/18:1(11Z)) => PG(16:0/18:1(11Z)) + Phosphate; catalysed by Phosphatidylglycerophosphatase and protein-tyrosine phosphatase 1 (Ptpmt1)
8. CDP-DG(18:1(11Z)/22:5(7Z,10Z,13Z,16Z,19Z)) + PG(16:0/18:1(11Z)) => Cytidine monophosphate + CL(16:0/18:1(11Z)/18:1(11Z)/22:5(7Z,10Z,13Z,16Z,19Z)); catalysed by Cardiolipin synthase (CMP-forming) (Crls1)

Linked pathways:
Glycolysis via Dihydroxyacetone phosphate

Proteins:
Glycerol-3-phosphate acyltransferase 1, mitochondrial (Gpam, Q61586); Phosphatidylglycerophosphatase and protein-tyrosine phosphatase 1 (Ptpmt1, Q66GT5); CDP-diacylglycerol--glycerol-3-phosphate 3-phosphatidyltransferase, mitochondrial (Pgs1, Q8BHF7); Phosphatidate cytidylyltransferase 2 (Cds2, Q99L43); 1-acyl-sn-glycerol-3-phosphate acyltransferase epsilon (Agpat5, Q9D1E8); Cardiolipin synthase (CMP-forming) (Crls1, Q80ZM8); Glycerol-3-phosphate dehydrogenase [NAD(+)], cytoplasmic (Gpd1, P13707)

Metabolites:
CDP-DG(16:0/18:1(11Z)); CDP-DG(18:1(11Z)/22:5(7Z,10Z,13Z,16Z,19Z)); CL(16:0/18:1(11Z)/18:1(11Z)/22:5(7Z,10Z,13Z,16Z,19Z)); Coenzyme A; Cytidine monophosphate; Cytidine triphosphate; Dihydroxyacetone phosphate; Glycerol 3-phosphate; Hydrogen Ion; LPA(16:0/0:0); NAD; NADH; PA(16:0/18:1(11Z)); PG(16:0/18:1(11Z)); PGP(16:0/18:1(11Z)); Palmityl-CoA; Phosphate; Pyrophosphate; Water; cis-Vaccenoyl-CoA

Summary:
Cardiolipin (CL) is an important component of the inner mitochondrial membrane where it constitutes about 20% of the total lipid composition. It is essential for the optimal function of numerous enzymes that are involved in mitochondrial energy metabolism (Wikipedia). Cardiolipin biosynthesis occurs mainly in the mitochondria, but there also exists an alternative synthesis route for CDP-diacylglycerol that takes place in the endoplasmic reticulum. This second route may supplement this pathway. All membrane-localized enzymes are coloured dark green in the image. First, dihydroxyacetone phosphate (or glycerone phosphate) from glycolysis is used by the cytosolic enzyme glycerol-3-phosphate dehydrogenase [NAD(+)] to synthesize sn-glycerol 3-phosphate. Second, the mitochondrial outer membrane enzyme glycerol-3-phosphate acyltransferase esterifies an acyl-group to the sn-1 position of sn-glycerol 3-phosphate to form 1-acyl-sn-glycerol 3-phosphate (lysophosphatidic acid or LPA). Third, the enzyme 1-acyl-sn-glycerol-3-phosphate acyltransferase converts LPA into phosphatidic acid (PA or 1,2-diacyl-sn-glycerol 3-phosphate) by esterifying an acyl-group to the sn-2 position of the glycerol backbone. PA is then transferred to the inner mitochondrial membrane to continue cardiolipin synthesis. Fourth, magnesium-dependent phosphatidate cytidylyltransferase catalyzes the conversion of PA into CDP-diacylglycerol. Fifth, CDP-diacylglycerol--glycerol-3-phosphate 3-phosphatidyltransferase synthesizes phosphatidylglycerophosphate (PGP). Sixth, phosphatidylglycerophosphatase and protein-tyrosine phosphatase dephosphorylates PGP to form phosphatidylglycerol (PG). Last, cardiolipin synthase catalyzes the synthesis of cardiolipin by transferring a phosphatidyl group from a second CDP-diacylglycerol to PG. It requires a divalent metal cation cofactor.